A KEGG organism pathway
Organism: Marinobacter adhaerens (Prokaryotes > Bacteria > other Gammaproteobacteria > Marinobacter)
Projected from a reference pathway through KEGG orthologs, so not all of it need apply to this organism.

Reaction sequence 1 (genes listed for only part of it)
1. Catechol => 2-Hydroxymuconate semialdehyde. Catechol + Oxygen <=> 2-Hydroxymuconate semialdehyde (R00816, EC 1.13.11.2). Catalysed by catechol 2,3-dioxygenase: HP15_1110, HP15_4031.
2. 2-Hydroxymuconate semialdehyde => 2-Hydroxymuconate. 2-Hydroxymuconate semialdehyde + NAD+ + H2O <=> 2-Hydroxymuconate + NADH + H+ (R02762, EC 1.2.1.85). Catalysed by aminomuconate-semialdehyde/2-hydroxymuconate-6-semialdehyde dehydrogenase: betB (HP15_1111), betB (HP15_4032).
3. 2-Hydroxymuconate <=> gamma-Oxalocrotonate (R03966, EC 5.3.2.6). Catalysed by 4-oxalocrotonate tautomerase: nahJ (HP15_1117), nahJ (HP15_4038).
4. gamma-Oxalocrotonate => 2-Hydroxy-2,4-pentadienoate. gamma-Oxalocrotonate <=> 2-Hydroxy-2,4-pentadienoate + CO2 (R02602, EC 4.1.1.77). Catalysed by 2-oxo-3-hexenedioate decarboxylase: HP15_1116, HP15_4037.
* Alternative to steps 2-4: 2-Hydroxymuconate semialdehyde => 2-Hydroxy-2,4-pentadienoate. 2-Hydroxy-2,4-pentadienoate + Formate <=> 2-Hydroxymuconate semialdehyde + H2O (R02604, EC 3.7.1.9). Catalysed by 2-hydroxymuconate-semialdehyde hydrolase: dmpD (HP15_1112), xylF (HP15_4033).
5. 2-Hydroxy-2,4-pentadienoate => 4-Hydroxy-2-oxopentanoate. 2-Hydroxy-2,4-pentadienoate + H2O <=> 4-Hydroxy-2-oxopentanoate (R02601, EC 4.2.1.80). Catalysed by 2-oxopent-4-enoate/cis-2-oxohex-4-enoate hydratase: HP15_1113, HP15_4034.
6. 4-Hydroxy-2-oxopentanoate => Pyruvate + Acetaldehyde. Acetaldehyde + Pyruvate <=> 4-Hydroxy-2-oxopentanoate (R00750, EC 4.1.3.39). Catalysed by 4-hydroxy 2-oxovalerate aldolase: HP15_1115, HP15_4036.
7. Acetaldehyde => Acetyl-CoA. Acetaldehyde + CoA + NAD+ <=> Acetyl-CoA + NADH + H+ (R00228, EC 1.2.1.10). Catalysed by acetaldehyde dehydrogenase: mhpF (HP15_1114), mhpF (HP15_4035).
8. New starting compound: 4-Methylcatechol => 2-Hydroxy-5-methyl-cis,cis-muconic semialdehyde. 4-Methylcatechol + Oxygen <=> 2-Hydroxy-5-methyl-cis,cis-muconic semialdehyde (R05295, EC 1.13.11.2). Catalysed by catechol 2,3-dioxygenase: HP15_1110, HP15_4031.
9. 2-Hydroxy-5-methyl-cis,cis-muconic semialdehyde => 2-Hydroxy-5-methyl-cis,cis-muconate. 2-Hydroxy-5-methyl-cis,cis-muconic semialdehyde + NAD+ + H2O <=> 2-Hydroxy-5-methyl-cis,cis-muconate + NADH + H+ (R05353, EC 1.2.1.85). Catalysed by aminomuconate-semialdehyde/2-hydroxymuconate-6-semialdehyde dehydrogenase: betB.
10. 2-Hydroxy-5-methyl-cis,cis-muconate <=> 2-Oxo-5-methyl-cis-muconate (R05389, EC 5.3.2.6). Catalysed by 4-oxalocrotonate tautomerase: nahJ.
11. 2-Oxo-5-methyl-cis-muconate => 2-Hydroxy-cis-hex-2,4-dienoate. 2-Oxo-5-methyl-cis-muconate <=> 2-Hydroxy-cis-hex-2,4-dienoate + CO2 (R05374, EC 4.1.1.77). Catalysed by 2-oxo-3-hexenedioate decarboxylase: HP15_1116, HP15_4037.
* Alternative to steps 9-11: 2-Hydroxy-5-methyl-cis,cis-muconic semialdehyde => 2-Hydroxy-cis-hex-2,4-dienoate. 2-Hydroxy-5-methyl-cis,cis-muconic semialdehyde + H2O <=> Formate + 2-Hydroxy-cis-hex-2,4-dienoate (R05865, EC 3.7.1.9). Catalysed by 2-hydroxymuconate-semialdehyde hydrolase: dmpD, xylF.
12. 2-Hydroxy-cis-hex-2,4-dienoate => 4-Hydroxy-2-oxohexanoic acid. 2-Hydroxy-cis-hex-2,4-dienoate + H2O <=> 4-Hydroxy-2-oxohexanoic acid (R05864, EC 4.2.1.132). Catalysed by 2-oxopent-4-enoate/cis-2-oxohex-4-enoate hydratase: HP15_1113, HP15_4034.
13. 4-Hydroxy-2-oxohexanoic acid => Pyruvate + Propanal. Reaction R05298. No gene is listed for this step.
14. Propanal => Propanoyl-CoA. Reaction R09097. No gene is listed for this step.

Reaction sequence 2
1. Benzene => Phenol. Benzene + Oxygen + NADH + H+ <=> Phenol + NAD+ + H2O (R10042, EC 1.14.13.244). Catalysed by phenol/toluene 2-monooxygenase (NADH) P3/A3: HP15_4027; phenol/toluene 2-monooxygenase (NADH) P1/A1: HP15_4025; phenol/toluene 2-monooxygenase (NADH) P2/A2: HP15_4026; phenol/toluene 2-monooxygenase (NADH) P4/A4: HP15_4028; phenol/toluene 2-monooxygenase (NADH) P5/A5: HP15_4029; phenol/toluene 2-monooxygenase (NADH) P0/A0: HP15_4024.
2. Phenol => Catechol. Phenol + Oxygen + NADH + H+ <=> Catechol + NAD+ + H2O (R10043, EC 1.14.13.244). Catalysed by phenol/toluene 2-monooxygenase (NADH) P3/A3: HP15_4027; phenol/toluene 2-monooxygenase (NADH) P1/A1: HP15_4025; phenol/toluene 2-monooxygenase (NADH) P2/A2: HP15_4026; phenol/toluene 2-monooxygenase (NADH) P4/A4: HP15_4028; phenol/toluene 2-monooxygenase (NADH) P5/A5: HP15_4029; phenol/toluene 2-monooxygenase (NADH) P0/A0: HP15_4024.

Reaction sequence 3
1. Benzoate => (1R,6S)-1,6-Dihydroxycyclohexa-2,4-diene-1-carboxylate. Benzoate + NADH + H+ + Oxygen <=> (1R,6S)-1,6-Dihydroxycyclohexa-2,4-diene-1-carboxylate + NAD+ (R05621, EC 1.14.12.10). Catalysed by benzoate/toluate 1,2-dioxygenase subunit alpha: HP15_1106; benzoate/toluate 1,2-dioxygenase reductase component: HP15_1107.
2. (1R,6S)-1,6-Dihydroxycyclohexa-2,4-diene-1-carboxylate => Catechol. (1R,6S)-1,6-Dihydroxycyclohexa-2,4-diene-1-carboxylate + NAD+ <=> Catechol + NADH + CO2 + H+ (R00813, EC 1.3.1.25). Catalysed by dihydroxycyclohexadiene carboxylate dehydrogenase: HP15_1108.
3. New starting compound: Toluate => cis-1,2-Dihydroxy-4-methylcyclohexa-3,5-diene-1-carboxylate. Toluate + Oxygen + NADH + H+ <=> cis-1,2-Dihydroxy-4-methylcyclohexa-3,5-diene-1-carboxylate + NAD+ (R05290, EC 1.14.12.-). Catalysed by benzoate/toluate 1,2-dioxygenase subunit alpha: HP15_1106; benzoate/toluate 1,2-dioxygenase reductase component: HP15_1107.
4. cis-1,2-Dihydroxy-4-methylcyclohexa-3,5-diene-1-carboxylate => 4-Methylcatechol. cis-1,2-Dihydroxy-4-methylcyclohexa-3,5-diene-1-carboxylate + NAD+ <=> 4-Methylcatechol + CO2 + NADH + H+ (R05292, EC 1.3.1.67). Catalysed by dihydroxycyclohexadiene carboxylate dehydrogenase: HP15_1108.
5. New starting compound: o-Toluate => 1,2-Dihydroxy-6-methylcyclohexa-3,5-dienecarboxylate. o-Toluate + Oxygen + NADH + H+ <=> 1,2-Dihydroxy-6-methylcyclohexa-3,5-dienecarboxylate + NAD+ (R05428, EC 1.14.12.-). Catalysed by benzoate/toluate 1,2-dioxygenase subunit alpha: HP15_1106; benzoate/toluate 1,2-dioxygenase reductase component: HP15_1107.
6. 1,2-Dihydroxy-6-methylcyclohexa-3,5-dienecarboxylate => 2,3-Dihydroxytoluene. 1,2-Dihydroxy-6-methylcyclohexa-3,5-dienecarboxylate + NAD+ <=> 2,3-Dihydroxytoluene + NADH + CO2 + H+ (R05314, EC 1.3.1.68). Catalysed by dihydroxycyclohexadiene carboxylate dehydrogenase: HP15_1108.
7. New starting compound: m-Methylbenzoate => 1,6-Dihydroxy-5-methylcyclohexa-2,4-dienecarboxylate. m-Methylbenzoate + NADH + Oxygen + H+ <=> 1,6-Dihydroxy-5-methylcyclohexa-2,4-dienecarboxylate + NAD+ (R05665, EC 1.14.12.-). Catalysed by benzoate/toluate 1,2-dioxygenase subunit alpha: HP15_1106; benzoate/toluate 1,2-dioxygenase reductase component: HP15_1107.
8. 1,6-Dihydroxy-5-methylcyclohexa-2,4-dienecarboxylate => 2,3-Dihydroxytoluene. 1,6-Dihydroxy-5-methylcyclohexa-2,4-dienecarboxylate + NAD+ <=> 2,3-Dihydroxytoluene + CO2 + NADH + H+ (R05309, EC 1.3.1.-). Catalysed by dihydroxycyclohexadiene carboxylate dehydrogenase: HP15_1108.

Further reactions
* trans-Cinnamate => cis-3-(3-Carboxyethenyl)-3,5-cyclohexadiene-1,2-diol. trans-Cinnamate + Oxygen + NADH + H+ <=> cis-3-(3-Carboxyethenyl)-3,5-cyclohexadiene-1,2-diol + NAD+ (R06783, EC 1.14.12.19). Catalysed by 3-phenylpropionate/trans-cinnamate dioxygenase ferredoxin reductase component: HP15_27.
* 2-Hydroxycyclohexane-1-carbonyl-CoA => 2-Oxocyclohexane-1-carbonyl-CoA. 2-Hydroxycyclohexane-1-carbonyl-CoA + NAD+ <=> 2-Oxocyclohexane-1-carbonyl-CoA + NADH + H+ (R05582, EC 1.1.1.-). Catalysed by 2-hydroxycyclohexanecarboxyl-CoA dehydrogenase: HP15_4143.
* 2-Oxocyclohexane-1-carbonyl-CoA => Pimeloyl-CoA. 2-Oxocyclohexane-1-carbonyl-CoA + H2O <=> Pimeloyl-CoA (R05592, EC 3.1.2.-). Catalysed by 2-ketocyclohexanecarboxyl-CoA hydrolase: menB (HP15_4142).
* Toluate => cis-1,2-Dihydroxy-4-methylcyclohexa-3,5-diene-1-carboxylate. Toluate + Oxygen + NADPH + H+ <=> cis-1,2-Dihydroxy-4-methylcyclohexa-3,5-diene-1-carboxylate + NADP+ (R05291, EC 1.14.12.-). Catalysed by benzoate/toluate 1,2-dioxygenase subunit alpha: HP15_1106; benzoate/toluate 1,2-dioxygenase reductase component: HP15_1107.
* cis-1,2-Dihydroxy-4-methylcyclohexa-3,5-diene-1-carboxylate => 4-Methylcatechol. cis-1,2-Dihydroxy-4-methylcyclohexa-3,5-diene-1-carboxylate + NADP+ <=> 4-Methylcatechol + CO2 + NADPH + H+ (R05293, EC 1.3.1.67). Catalysed by dihydroxycyclohexadiene carboxylate dehydrogenase: HP15_1108.
* Benzoate => (1R,6S)-1,6-Dihydroxycyclohexa-2,4-diene-1-carboxylate. Benzoate + NADPH + H+ + Oxygen <=> (1R,6S)-1,6-Dihydroxycyclohexa-2,4-diene-1-carboxylate + NADP+ (R05622, EC 1.14.12.10). Catalysed by benzoate/toluate 1,2-dioxygenase subunit alpha: HP15_1106; benzoate/toluate 1,2-dioxygenase reductase component: HP15_1107.
* 2,3-Dihydroxytoluene => 2-Hydroxy-6-keto-2,4-heptadienoate. 2,3-Dihydroxytoluene + Oxygen <=> 2-Hydroxy-6-keto-2,4-heptadienoate (R04089, EC 1.13.11.2). Catalysed by catechol 2,3-dioxygenase: HP15_1110, HP15_4031.
* Toluene => o-Cresol. Toluene + Oxygen + NADH + H+ <=> o-Cresol + NAD+ + H2O (R03560, EC 1.14.13.243). Catalysed by phenol/toluene 2-monooxygenase (NADH) P3/A3: HP15_4027; phenol/toluene 2-monooxygenase (NADH) P1/A1: HP15_4025; phenol/toluene 2-monooxygenase (NADH) P2/A2: HP15_4026; phenol/toluene 2-monooxygenase (NADH) P4/A4: HP15_4028; phenol/toluene 2-monooxygenase (NADH) P5/A5: HP15_4029; phenol/toluene 2-monooxygenase (NADH) P0/A0: HP15_4024.
* o-Cresol => 2,3-Dihydroxytoluene. o-Cresol + Oxygen + NADH + H+ <=> 2,3-Dihydroxytoluene + NAD+ + H2O (R03608, EC 1.14.13.243). Catalysed by phenol/toluene 2-monooxygenase (NADH) P3/A3: HP15_4027; phenol/toluene 2-monooxygenase (NADH) P1/A1: HP15_4025; phenol/toluene 2-monooxygenase (NADH) P2/A2: HP15_4026; phenol/toluene 2-monooxygenase (NADH) P4/A4: HP15_4028; phenol/toluene 2-monooxygenase (NADH) P5/A5: HP15_4029; phenol/toluene 2-monooxygenase (NADH) P0/A0: HP15_4024.
* Phenol => 4-Hydroxybenzoate. 4-Hydroxybenzoate <=> Phenol + CO2 (R01238, EC 4.1.1.61). Catalysed by flavin prenyltransferase: HP15_617.
* epsilon-Caprolactone => 6-Hydroxyhexanoic acid. epsilon-Caprolactone + H2O <=> 6-Hydroxyhexanoic acid (R03751, EC 3.1.1.83). Catalysed by epsilon-lactone hydrolase: HP15_2557, HP15_877.
* 3-Vinylcatechol => 2-Hydroxy-6-oxoocta-2,4,7-trienoate. 3-Vinylcatechol + Oxygen <=> 2-Hydroxy-6-oxoocta-2,4,7-trienoate (R05404, EC 1.13.11.2). Catalysed by catechol 2,3-dioxygenase: HP15_1110, HP15_4031.
* 2-Hydroxy-6-oxoocta-2,4,7-trienoate => Acrylic acid + 2-Hydroxy-2,4-pentadienoate. 2-Hydroxy-6-oxoocta-2,4,7-trienoate + H2O <=> 2-Hydroxy-2,4-pentadienoate + Acrylic acid (R05362, EC 3.7.1.9). Catalysed by 2-hydroxymuconate-semialdehyde hydrolase: dmpD, xylF.
* (4R,7R)-4-Isopropenyl-7-methyl-2-oxo-oxepanone => (3R)-6-Hydroxy-3-isopropenyl-heptanoate. (4R,7R)-4-Isopropenyl-7-methyl-2-oxo-oxepanone + H2O <=> (3R)-6-Hydroxy-3-isopropenyl-heptanoate (R06390, EC 3.1.1.83). Catalysed by epsilon-lactone hydrolase: HP15_2557, HP15_877.
* Phenylpropanoate => cis-3-(Carboxy-ethyl)-3,5-cyclo-hexadiene-1,2-diol. Phenylpropanoate + Oxygen + NADH + H+ <=> cis-3-(Carboxy-ethyl)-3,5-cyclo-hexadiene-1,2-diol + NAD+ (R06782, EC 1.14.12.19). Catalysed by 3-phenylpropionate/trans-cinnamate dioxygenase ferredoxin reductase component: HP15_27.
* 1-Hydroxymethylnaphthalene => 1-Naphthaldehyde. 1-Hydroxymethylnaphthalene + NAD+ <=> 1-Naphthaldehyde + NADH + H+ (R06917, EC 1.1.1.1). Catalysed by S-(hydroxymethyl)glutathione dehydrogenase / alcohol dehydrogenase: HP15_4017.
* (2-Naphthyl)methanol => 2-Naphthaldehyde. (2-Naphthyl)methanol + NAD+ <=> 2-Naphthaldehyde + NADH + H+ (R06927, EC 1.1.1.1). Catalysed by S-(hydroxymethyl)glutathione dehydrogenase / alcohol dehydrogenase: HP15_4017.
* 2-Fluorobenzoate => 6-Fluorocyclohexadiene-cis,cis-1,2-diol-1-carboxylate. 2-Fluorobenzoate + NADH + H+ + Oxygen <=> 6-Fluorocyclohexadiene-cis,cis-1,2-diol-1-carboxylate + NAD+ (R08101, EC 1.14.12.10). Catalysed by benzoate/toluate 1,2-dioxygenase subunit alpha: HP15_1106; benzoate/toluate 1,2-dioxygenase reductase component: HP15_1107.
* 3-Fluorobenzoate => 5-Fluorocyclohexadiene-cis,cis-1,2-diol-1-carboxylate. 3-Fluorobenzoate + NADH + H+ + Oxygen <=> 5-Fluorocyclohexadiene-cis,cis-1,2-diol-1-carboxylate + NAD+ (R08109, EC 1.14.12.10). Catalysed by benzoate/toluate 1,2-dioxygenase subunit alpha: HP15_1106; benzoate/toluate 1,2-dioxygenase reductase component: HP15_1107.
* 5-Fluorocyclohexadiene-cis,cis-1,2-diol-1-carboxylate => 4-Fluorocatechol. 5-Fluorocyclohexadiene-cis,cis-1,2-diol-1-carboxylate + NAD+ <=> 4-Fluorocatechol + NADH + CO2 + H+ (R08112, EC 1.3.1.25). Catalysed by dihydroxycyclohexadiene carboxylate dehydrogenase: HP15_1108.
* 4-Fluorobenzoate => 4-Fluorocyclohexadiene-cis,cis-1,2-diol-1-carboxylate. 4-Fluorobenzoate + NADH + H+ + Oxygen <=> 4-Fluorocyclohexadiene-cis,cis-1,2-diol-1-carboxylate + NAD+ (R08110, EC 1.14.12.10). Catalysed by benzoate/toluate 1,2-dioxygenase subunit alpha: HP15_1106; benzoate/toluate 1,2-dioxygenase reductase component: HP15_1107.
* 4-Fluorocyclohexadiene-cis,cis-1,2-diol-1-carboxylate => 4-Fluorocatechol. 4-Fluorocyclohexadiene-cis,cis-1,2-diol-1-carboxylate + NAD+ <=> 4-Fluorocatechol + NADH + CO2 + H+ (R08113, EC 1.3.1.25). Catalysed by dihydroxycyclohexadiene carboxylate dehydrogenase: HP15_1108.

The pathway described above: Degradation of aromatic compounds - Marinobacter adhaerens
KEGG pathway mad01220
Class: Pathway map

Microorganisms are known to be capable of degrading diverse chemical substances including man-made chemicals in the environment that are mostly aromatic compounds. This diagram illustrates combination patterns of reaction modules for biodegradation of aromatic compounds, consisting of three main types of ring dihydroxylation modules, followed by meta- or ortho-cleavage modules, together with an optional preprocessing module for converting methyl group to carboxyl group on the aromatic ring.

Modules complete in this genome
* Benzene degradation, benzene => catechol (M00548)
* Catechol meta-cleavage, catechol => acetyl-CoA / 4-methylcatechol => propanoyl-CoA (M00569)
